One subsystem of EMBL GEMs Blautia hydrogenotrophica DSM 10507, a genome-scale metabolic model of Blautia hydrogenotrophica DSM 10507: 16 reactions and 10 genes.
The model file names no subsystems; reactions are grouped by the subsystem or pathway that their identifiers have in BiGG, VMH, KEGG or MetaCyc, so a group may be only a fragment of its pathway.

1. Adenosylhomocysteinase, EC 3.3.1.1
   S-Adenosyl-L-homocysteine + H2O ⇌ Adenosine + L-Homocysteine  (cytosol)

2. Methionine synthase, EC 2.1.1.13
   5-Methyltetrahydrofolate + L-Homocysteine → H+ + L-Methionine + 5,6,7,8-Tetrahydrofolate  (cytosol)
   Genes: BLHYD_RS09255

3. Methionine adenosyltransferase, EC 2.5.1.6
   ATP + H2O + L-Methionine → S-Adenosyl-L-methionine + Phosphate + Diphosphate  (cytosol)
   Genes: metK

4. Methionine oxidation (spontaneous)
   Hydrogen peroxide + L-Methionine → H2O + L-Methionine Sulfoxide  (cytosol)
   Genes: none (spontaneous)

5. L-methionine-S-oxide reductase, EC 1.8.4.14
   L-Methionine Sulfoxide + Reduced thioredoxin → H2O + L-Methionine + Oxidized thioredoxin  (cytosol)
   Genes: WP_040350987.1

6. Methionine oxidation 2 (spontaneous)
   Hydrogen peroxide + L-Methionine → H2O + L-methionine-R-sulfoxide  (cytosol)
   Genes: none (spontaneous)

7. L-methionine-R-sulfoxide reductase, EC 1.8.4.14
   L-methionine-R-sulfoxide + Reduced thioredoxin → H2O + L-Methionine + Oxidized thioredoxin  (cytosol)
   Genes: WP_040350987.1

8. S-adenosylhomocysteine nucleosidase, EC 3.2.2.9
   S-Adenosyl-L-homocysteine + H2O → Adenine + S-Ribosyl-L-homocysteine  (cytosol)
   Genes: BLHYD_RS09215 or BLHYD_RS01585 or BLHYD_RS10665

9. S-ribosylhomocysteine cleavage enzyme, EC 4.4.1.21
   S-Ribosyl-L-homocysteine → 4,5-dihydroxy-2,3-pentanedione + L-Homocysteine  (cytosol)
   Genes: BLHYD_RS09515

10. 4,5-dihydroxy-2,3-pentanedione cyclization (spontaneous)
   4,5-dihydroxy-2,3-pentanedione → H2O + 4-hydroxy-5-methyl-3(2H)-furanone  (cytosol)
   Genes: none (spontaneous)

11. Homoserine O trans acetylase, EC 2.3.1.31
   Acetyl-CoA + L-Homoserine ⇌ CoA + O Acetyl L homoserine  (cytosol)
   Genes: metA or WP_005948695.1

12. O acetylhomoserine  thiol  lyase, EC 2.5.1.49
   Hydrogen sulfide + O Acetyl L homoserine → Acetate + H+ + L-Homocysteine  (cytosol)
   Genes: WP_005948695.1 or BLHYD_RS04445

13. Homoserine O-succinyltransferase, EC 2.3.1.46
   L-Homoserine + Succinyl-CoA → CoA + O-Succinyl-L-homoserine  (cytosol)
   Genes: metA

14. O-succinylhomoserine lyase (L-cysteine), EC 2.5.1.48
   L-Cysteine + O-Succinyl-L-homoserine → L-Cystathionine + H+ + Succinate  (cytosol)
   Genes: WP_005948695.1

15. Cystathionine b-lyase, EC 4.4.1.8
   L-Cystathionine + H2O → L-Homocysteine + Ammonium + Pyruvate  (cytosol)
   Genes: WP_005948695.1

16. O-succinylhomoserine lyase (H2S), EC 2.5.1.48
   Hydrogen sulfide + O-Succinyl-L-homoserine → H+ + L-Homocysteine + Succinate  (cytosol)
   Genes: WP_005948695.1

Subsystem: Methionine Metabolism